# Biosynthesis of various plant secondary metabolites - Geothrix sp. L227-G1
KEGG pathway get00999
Organism: Geothrix sp. L227-G1 (Prokaryotes > Bacteria > Acidobacteriota > Geothrix)
The steps and any description are KEGG's general ones. This genome's genes are matched to them by orthology.
Only part of this genome's gene assignments is listed here.
Class: Metabolism > Biosynthesis of other secondary metabolites

## Reactions
* L-Methionine => S-Adenosyl-L-methionine. Orthophosphate + Diphosphate + S-Adenosyl-L-methionine <=> ATP + L-Methionine + H2O (R00177, EC 2.5.1.6). Catalysed by S-adenosylmethionine synthetase: metK (QOZ81_002662).
